One subsystem of Lactobacillus parafarraginis DSM 18390 = JCM 14109 (Tjmoutinho/Lactobacillus), a genome-scale metabolic model of Lentilactobacillus parafarraginis DSM 18390 = JCM 14109: 3 reactions and 3 genes.
The model file names no subsystems; reactions are grouped by the subsystem or pathway that their identifiers have in BiGG, VMH, KEGG or MetaCyc, so a group may be only a fragment of its pathway.

1. Acylamide aminohydrolase, EC 3.5.1.4
   H2O + Benzamide → NH3 + Benzoate  (cytosol)
   Genes: 1423786_._3_._peg_._2432

2. rxn03721, EC 3.1.8.1
   H2O + DNTP ⇌ H+ + PNP + DETP  (cytosol)
   Genes: 1423786_._3_._peg_._1852 or 1423786_._3_._peg_._3082

3. rxn03837, EC 3.1.8.1
   H2O + Paraoxon ⇌ H+ + PNP + Diethylphosphoric acid  (cytosol)
   Genes: 1423786_._3_._peg_._1852 or 1423786_._3_._peg_._3082

Genes: 1423786_._3_._peg_._2432, 1423786_._3_._peg_._1852, 1423786_._3_._peg_._3082

Subsystem: Aminobenzoate degradation